# Biosynthesis of amino acids - Streptomyces buecherae
KEGG pathway sby01230
Organism: Streptomyces buecherae (Prokaryotes > Bacteria > Actinomycetota > Streptomyces)
Projected from a reference pathway through KEGG orthologs, so not all of it need apply to this organism.
Class: Pathway map

## Valine/isoleucine biosynthesis, pyruvate => valine / 2-oxobutanoate => isoleucine (module M00019, complete in this genome)
1. Pyruvate => (S)-2-Acetolactate. (S)-2-Acetolactate + CO2 <=> 2 Pyruvate (R00226, EC 2.2.1.6). Catalysed by acetolactate synthase I/II/III large subunit: H7H31_08325; acetolactate synthase I/III small subunit: ilvN (H7H31_08320).
2. (S)-2-Acetolactate <=> 3-Hydroxy-3-methyl-2-oxobutanoic acid (R05071, EC 1.1.1.86). Catalysed by ketol-acid reductoisomerase: ilvC (H7H31_08315).
3. 3-Hydroxy-3-methyl-2-oxobutanoic acid => (R)-2,3-Dihydroxy-3-methylbutanoate. (R)-2,3-Dihydroxy-3-methylbutanoate + NADP+ <=> 3-Hydroxy-3-methyl-2-oxobutanoic acid + NADPH + H+ (R04440, EC 1.1.1.86). Catalysed by ketol-acid reductoisomerase: ilvC.
  Alternative to steps 2-3: (S)-2-Acetolactate => (R)-2,3-Dihydroxy-3-methylbutanoate. (R)-2,3-Dihydroxy-3-methylbutanoate + NADP+ <=> (S)-2-Acetolactate + NADPH + H+ (R04439, EC 1.1.1.86). Catalysed by ketol-acid reductoisomerase: ilvC.
4. (R)-2,3-Dihydroxy-3-methylbutanoate => 3-Methyl-2-oxobutanoic acid. (R)-2,3-Dihydroxy-3-methylbutanoate <=> 3-Methyl-2-oxobutanoic acid + H2O (R04441, EC 4.2.1.9). Catalysed by dihydroxy-acid dehydratase: ilvD (H7H31_18870).
5. 3-Methyl-2-oxobutanoic acid <=> L-Valine. L-Valine + 2-Oxoglutarate <=> 3-Methyl-2-oxobutanoic acid + L-Glutamate (R01214, EC 2.6.1.42). Catalysed by branched-chain amino acid aminotransferase: H7H31_04245, H7H31_04465, H7H31_08260.
6. New starting compound: 2-Oxobutanoate => (S)-2-Aceto-2-hydroxybutanoate. Pyruvate + 2-Oxobutanoate <=> (S)-2-Aceto-2-hydroxybutanoate + CO2 (R08648, EC 2.2.1.6). Catalysed by acetolactate synthase I/II/III large subunit: H7H31_08325; acetolactate synthase I/III small subunit: ilvN.
7. (S)-2-Aceto-2-hydroxybutanoate <=> (R)-3-Hydroxy-3-methyl-2-oxopentanoate (R05069, EC 1.1.1.86). Catalysed by ketol-acid reductoisomerase: ilvC.
8. (R)-3-Hydroxy-3-methyl-2-oxopentanoate => (R)-2,3-Dihydroxy-3-methylpentanoate. (R)-2,3-Dihydroxy-3-methylpentanoate + NADP+ <=> (R)-3-Hydroxy-3-methyl-2-oxopentanoate + NADPH + H+ (R05068, EC 1.1.1.86). Catalysed by ketol-acid reductoisomerase: ilvC.
9. (R)-2,3-Dihydroxy-3-methylpentanoate => (S)-3-Methyl-2-oxopentanoic acid. (R)-2,3-Dihydroxy-3-methylpentanoate <=> (S)-3-Methyl-2-oxopentanoic acid + H2O (R05070, EC 4.2.1.9). Catalysed by dihydroxy-acid dehydratase: ilvD.
10. (S)-3-Methyl-2-oxopentanoic acid <=> L-Isoleucine. L-Isoleucine + 2-Oxoglutarate <=> (S)-3-Methyl-2-oxopentanoic acid + L-Glutamate (R02199, EC 2.6.1.42). Catalysed by branched-chain amino acid aminotransferase: H7H31_04245, H7H31_04465, H7H31_08260.

## Lysine biosynthesis, succinyl-DAP pathway, aspartate => lysine (module M00016, complete in this genome)
1. L-Aspartate => 4-Phospho-L-aspartate. ATP + L-Aspartate <=> ADP + 4-Phospho-L-aspartate (R00480, EC 2.7.2.4). Catalysed by aspartate kinase: H7H31_17720, H7H31_25470.
2. 4-Phospho-L-aspartate => L-Aspartate 4-semialdehyde. L-Aspartate 4-semialdehyde + Orthophosphate + NADP+ <=> 4-Phospho-L-aspartate + NADPH + H+ (R02291, EC 1.2.1.11). Catalysed by aspartate-semialdehyde dehydrogenase: H7H31_17725, H7H31_25730.
3. L-Aspartate 4-semialdehyde => (2S,4S)-4-Hydroxy-2,3,4,5-tetrahydrodipicolinate. L-Aspartate 4-semialdehyde + Pyruvate <=> (2S,4S)-4-Hydroxy-2,3,4,5-tetrahydrodipicolinate + H2O (R10147, EC 4.3.3.7). Catalysed by 4-hydroxy-tetrahydrodipicolinate synthase: dapA (H7H31_00370), dapA (H7H31_07525), H7H31_16755, H7H31_29885, H7H31_30240.
4. (2S,4S)-4-Hydroxy-2,3,4,5-tetrahydrodipicolinate => 2,3,4,5-Tetrahydrodipicolinate. 2,3,4,5-Tetrahydrodipicolinate + NAD+ + H2O <=> (2S,4S)-4-Hydroxy-2,3,4,5-tetrahydrodipicolinate + NADH + H+ (R04198, EC 1.17.1.8). Catalysed by 4-hydroxy-tetrahydrodipicolinate reductase: H7H31_00520, H7H31_07550. Alternatively: 2,3,4,5-Tetrahydrodipicolinate + NADP+ + H2O <=> (2S,4S)-4-Hydroxy-2,3,4,5-tetrahydrodipicolinate + NADPH + H+ (R04199, EC 1.17.1.8). Catalysed by 4-hydroxy-tetrahydrodipicolinate reductase: H7H31_00520, H7H31_07550.
5. 2,3,4,5-Tetrahydrodipicolinate => N-Succinyl-2-L-amino-6-oxoheptanedioate. Succinyl-CoA + 2,3,4,5-Tetrahydrodipicolinate + H2O <=> CoA + N-Succinyl-2-L-amino-6-oxoheptanedioate (R04365, EC 2.3.1.117). Catalysed by 2,3,4,5-tetrahydropyridine-2,6-dicarboxylate N-succinyltransferase: dapD (H7H31_27905).
6. N-Succinyl-2-L-amino-6-oxoheptanedioate => N-Succinyl-LL-2,6-diaminoheptanedioate. N-Succinyl-LL-2,6-diaminoheptanedioate + 2-Oxoglutarate <=> N-Succinyl-2-L-amino-6-oxoheptanedioate + L-Glutamate (R04475, EC 2.6.1.17). Catalysed by acetylornithine/N-succinyldiaminopimelate aminotransferase: H7H31_04490; N-succinyldiaminopimelate aminotransferase: H7H31_14860.
7. N-Succinyl-LL-2,6-diaminoheptanedioate => LL-2,6-Diaminoheptanedioate. N-Succinyl-LL-2,6-diaminoheptanedioate + H2O <=> Succinate + LL-2,6-Diaminoheptanedioate (R02734, EC 3.5.1.18). Catalysed by succinyl-diaminopimelate desuccinylase: H7H31_10760.
8. LL-2,6-Diaminoheptanedioate <=> meso-2,6-Diaminoheptanedioate (R02735, EC 5.1.1.7). Catalysed by diaminopimelate epimerase: H7H31_07300.
9. meso-2,6-Diaminoheptanedioate => L-Lysine. meso-2,6-Diaminoheptanedioate <=> L-Lysine + CO2 (R00451, EC 4.1.1.20). Catalysed by diaminopimelate decarboxylase: H7H31_00840, H7H31_05365, lysA (H7H31_09265), H7H31_22085.

## Histidine biosynthesis, PRPP => histidine (module M00026, complete in this genome)
1. 5-Phospho-alpha-D-ribose 1-diphosphate => 1-(5-Phospho-D-ribosyl)-ATP. 1-(5-Phospho-D-ribosyl)-ATP + Diphosphate <=> ATP + 5-Phospho-alpha-D-ribose 1-diphosphate (R01071, EC 2.4.2.17). Catalysed by ATP phosphoribosyltransferase: H7H31_03700.
2. 1-(5-Phospho-D-ribosyl)-ATP => Phosphoribosyl-AMP. 1-(5-Phospho-D-ribosyl)-ATP + H2O <=> Phosphoribosyl-AMP + Diphosphate (R04035, EC 3.6.1.31). Catalysed by phosphoribosyl-ATP pyrophosphohydrolase: H7H31_03705.
3. Phosphoribosyl-AMP => 5-(5-Phospho-D-ribosylaminoformimino)-1-(5-phosphoribosyl)-imidazole-4-carboxamide. Phosphoribosyl-AMP + H2O <=> 5-(5-Phospho-D-ribosylaminoformimino)-1-(5-phosphoribosyl)-imidazole-4-carboxamide (R04037, EC 3.5.4.19). Catalysed by phosphoribosyl-AMP cyclohydrolase: hisI (H7H31_27300).
4. 5-(5-Phospho-D-ribosylaminoformimino)-1-(5-phosphoribosyl)-imidazole-4-carboxamide <=> N-(5'-Phospho-D-1'-ribulosylformimino)-5-amino-1-(5''-phospho-D-ribosyl)-4-imidazolecarboxamide (R04640, EC 5.3.1.16). Catalysed by phosphoribosyl isomerase A: priA (H7H31_27250).
5. N-(5'-Phospho-D-1'-ribulosylformimino)-5-amino-1-(5''-phospho-D-ribosyl)-4-imidazolecarboxamide => D-erythro-1-(Imidazol-4-yl)glycerol 3-phosphate. N-(5'-Phospho-D-1'-ribulosylformimino)-5-amino-1-(5''-phospho-D-ribosyl)-4-imidazolecarboxamide + L-Glutamine <=> D-erythro-1-(Imidazol-4-yl)glycerol 3-phosphate + 1-(5'-Phosphoribosyl)-5-amino-4-imidazolecarboxamide + L-Glutamate (R04558, EC 4.3.2.10). Catalysed by imidazole glycerol-phosphate synthase subunit HisF: hisF (H7H31_27260); imidazole glycerol-phosphate synthase subunit HisH: hisH (H7H31_27245).
6. D-erythro-1-(Imidazol-4-yl)glycerol 3-phosphate => 3-(Imidazol-4-yl)-2-oxopropyl phosphate. D-erythro-1-(Imidazol-4-yl)glycerol 3-phosphate <=> 3-(Imidazol-4-yl)-2-oxopropyl phosphate + H2O (R03457, EC 4.2.1.19). Catalysed by imidazoleglycerol-phosphate dehydratase: hisB (H7H31_27235).
7. 3-(Imidazol-4-yl)-2-oxopropyl phosphate => L-Histidinol phosphate. L-Histidinol phosphate + 2-Oxoglutarate <=> 3-(Imidazol-4-yl)-2-oxopropyl phosphate + L-Glutamate (R03243, EC 2.6.1.9). Catalysed by histidinol-phosphate aminotransferase: hisC (H7H31_16630), H7H31_27230, H7H31_27995.
8. L-Histidinol phosphate => L-Histidinol. L-Histidinol phosphate + H2O <=> L-Histidinol + Orthophosphate (R03013, EC 3.1.3.15). Catalysed by histidinol-phosphatase: hisN (H7H31_10330).
9. L-Histidinol => L-Histidinal. L-Histidinol + NAD+ <=> L-Histidinal + NADH + H+ (R03012, EC 1.1.1.23). Catalysed by histidinol dehydrogenase: hisD (H7H31_27225).
10. L-Histidinal => L-Histidine. L-Histidinal + H2O + NAD+ <=> L-Histidine + NADH + H+ (R01163, EC 1.1.1.23). Catalysed by histidinol dehydrogenase: hisD.

## Tryptophan biosynthesis, chorismate => tryptophan (module M00023, complete in this genome)
1. Chorismate => Anthranilate. Chorismate + Ammonia <=> Anthranilate + Pyruvate + H2O (R00985, EC 4.1.3.27). Catalysed by anthranilate synthase component I: H7H31_27305; anthranilate synthase: H7H31_11210, H7H31_25335. Alternatively: Chorismate + L-Glutamine <=> Anthranilate + Pyruvate + L-Glutamate (R00986, EC 4.1.3.27). Catalysed by anthranilate synthase component I: H7H31_27305; anthranilate synthase: H7H31_11210, H7H31_25335.
2. Anthranilate => N-(5-Phospho-D-ribosyl)anthranilate. N-(5-Phospho-D-ribosyl)anthranilate + Diphosphate <=> Anthranilate + 5-Phospho-alpha-D-ribose 1-diphosphate (R01073, EC 2.4.2.18). Catalysed by anthranilate phosphoribosyltransferase: trpD (H7H31_26785).
3. N-(5-Phospho-D-ribosyl)anthranilate <=> 1-(2-Carboxyphenylamino)-1-deoxy-D-ribulose 5-phosphate (R03509, EC 5.3.1.24). Catalysed by phosphoribosyl isomerase A: priA.
4. 1-(2-Carboxyphenylamino)-1-deoxy-D-ribulose 5-phosphate => Indoleglycerol phosphate. 1-(2-Carboxyphenylamino)-1-deoxy-D-ribulose 5-phosphate <=> Indoleglycerol phosphate + CO2 + H2O (R03508, EC 4.1.1.48). Catalysed by indole-3-glycerol phosphate synthase: trpC (H7H31_27330).
5. Indoleglycerol phosphate => L-Tryptophan. L-Serine + Indoleglycerol phosphate <=> L-Tryptophan + D-Glyceraldehyde 3-phosphate + H2O (R02722, EC 4.2.1.20). Catalysed by tryptophan synthase alpha chain: H7H31_27340; tryptophan synthase beta chain: trpB (H7H31_27335).

## Glycolysis, core module involving three-carbon compounds (module M00002, complete in this genome)
1. Glycerone phosphate <=> D-Glyceraldehyde 3-phosphate. D-Glyceraldehyde 3-phosphate <=> Glycerone phosphate (R01015, EC 5.3.1.1). Catalysed by triosephosphate isomerase (TIM): H7H31_27770.
2. D-Glyceraldehyde 3-phosphate <=> 3-Phospho-D-glyceroyl phosphate. D-Glyceraldehyde 3-phosphate + Orthophosphate + NAD+ <=> 3-Phospho-D-glyceroyl phosphate + NADH + H+ (R01061, EC 1.2.1.12). Catalysed by glyceraldehyde 3-phosphate dehydrogenase (phosphorylating): H7H31_03575, gap (H7H31_21890), gap (H7H31_27760).
3. 3-Phospho-D-glyceroyl phosphate <=> 3-Phospho-D-glycerate. ATP + 3-Phospho-D-glycerate <=> ADP + 3-Phospho-D-glyceroyl phosphate (R01512, EC 2.7.2.3). Catalysed by phosphoglycerate kinase: H7H31_27765.
4. 3-Phospho-D-glycerate <=> 2-Phospho-D-glycerate. 2-Phospho-D-glycerate <=> 3-Phospho-D-glycerate (R01518, EC 5.4.2.11). Catalysed by 2,3-bisphosphoglycerate-dependent phosphoglycerate mutase: H7H31_19605; 2,3-bisphosphoglycerate-dependent phosphoglycerate mutase: H7H31_13520.
5. 2-Phospho-D-glycerate <=> Phosphoenolpyruvate. 2-Phospho-D-glycerate <=> Phosphoenolpyruvate + H2O (R00658, EC 4.2.1.11). Catalysed by enolase 1/2/3: eno (H7H31_21860), eno (H7H31_22015).
6. Phosphoenolpyruvate => Pyruvate. ATP + Pyruvate <=> ADP + Phosphoenolpyruvate (R00200, EC 2.7.1.40). Catalysed by pyruvate kinase: pyk (H7H31_08920), pyk (H7H31_27550).

## Threonine biosynthesis, aspartate => homoserine => threonine (module M00018, complete in this genome)
1. L-Aspartate => 4-Phospho-L-aspartate. Reaction R00480 (H7H31_17720, H7H31_25470), as in step 1 of module M00016.
2. 4-Phospho-L-aspartate => L-Aspartate 4-semialdehyde. Reaction R02291 (H7H31_17725, H7H31_25730), as in step 2 of module M00016.
3. L-Aspartate 4-semialdehyde => L-Homoserine. L-Homoserine + NAD+ <=> L-Aspartate 4-semialdehyde + NADH + H+ (R01773, EC 1.1.1.3). Catalysed by homoserine dehydrogenase: H7H31_09260. Alternatively: L-Homoserine + NADP+ <=> L-Aspartate 4-semialdehyde + NADPH + H+ (R01775, EC 1.1.1.3). Catalysed by homoserine dehydrogenase: H7H31_09260.
4. L-Homoserine => O-Phospho-L-homoserine. ATP + L-Homoserine <=> ADP + O-Phospho-L-homoserine (R01771, EC 2.7.1.39). Catalysed by homoserine kinase: H7H31_09250.
5. O-Phospho-L-homoserine => L-Threonine. O-Phospho-L-homoserine + H2O <=> L-Threonine + Orthophosphate (R01466, EC 4.2.3.1). Catalysed by threonine synthase: H7H31_09255, H7H31_20000, H7H31_30575.

## Ornithine biosynthesis, glutamate => ornithine (module M00028, complete in this genome)
1. L-Glutamate => N-Acetyl-L-glutamate. Acetyl-CoA + L-Glutamate <=> CoA + N-Acetyl-L-glutamate (R00259, EC 2.3.1.1). Catalysed by amino-acid N-acetyltransferase: H7H31_18730; glutamate N-acetyltransferase / amino-acid N-acetyltransferase: argJ (H7H31_00475), argJ (H7H31_04500); N-acetylglutamate synthase: H7H31_10785.
2. N-Acetyl-L-glutamate => N-Acetyl-L-glutamate 5-phosphate. ATP + N-Acetyl-L-glutamate <=> ADP + N-Acetyl-L-glutamate 5-phosphate (R02649, EC 2.7.2.8). Catalysed by acetylglutamate kinase: argB (H7H31_04495).
3. N-Acetyl-L-glutamate 5-phosphate => N-Acetyl-L-glutamate 5-semialdehyde. N-Acetyl-L-glutamate 5-semialdehyde + Orthophosphate + NADP+ <=> N-Acetyl-L-glutamate 5-phosphate + NADPH + H+ (R03443, EC 1.2.1.38). Catalysed by N-acetyl-gamma-glutamyl-phosphate reductase: H7H31_04505.
4. N-Acetyl-L-glutamate 5-semialdehyde => N-Acetylornithine. N-Acetylornithine + 2-Oxoglutarate <=> N-Acetyl-L-glutamate 5-semialdehyde + L-Glutamate (R02283, EC 2.6.1.11). Catalysed by acetylornithine/N-succinyldiaminopimelate aminotransferase: H7H31_04490.
5. N-Acetylornithine => L-Ornithine. N-Acetylornithine + L-Glutamate <=> L-Ornithine + N-Acetyl-L-glutamate (R02282, EC 2.3.1.35). Catalysed by glutamate N-acetyltransferase / amino-acid N-acetyltransferase: argJ.

## Pentose phosphate pathway, non-oxidative phase, fructose-6P => ribose-5P (module M00007, complete in this genome)
1. D-Fructose 6-phosphate + D-Glyceraldehyde 3-phosphate <=> D-Erythrose 4-phosphate + D-Xylulose 5-phosphate (R01067, EC 2.2.1.1). Catalysed by transketolase: H7H31_27810, H7H31_30225, H7H31_30230.
2. D-Erythrose 4-phosphate + D-Fructose 6-phosphate <=> Sedoheptulose 7-phosphate + D-Glyceraldehyde 3-phosphate. Sedoheptulose 7-phosphate + D-Glyceraldehyde 3-phosphate <=> D-Erythrose 4-phosphate + D-Fructose 6-phosphate (R08575, EC 2.2.1.2). Catalysed by transaldolase: H7H31_02360, tal (H7H31_27805).
3. Sedoheptulose 7-phosphate + D-Glyceraldehyde 3-phosphate <=> D-Ribose 5-phosphate + D-Xylulose 5-phosphate (R01641, EC 2.2.1.1). Catalysed by transketolase: H7H31_27810, H7H31_30225, H7H31_30230.
4. D-Xylulose 5-phosphate <=> D-Ribulose 5-phosphate. D-Ribulose 5-phosphate <=> D-Xylulose 5-phosphate (R01529, EC 5.1.3.1). Catalysed by ribulose-phosphate 3-epimerase: rpe (H7H31_03865).
5. D-Ribulose 5-phosphate <=> D-Ribose 5-phosphate. D-Ribose 5-phosphate <=> D-Ribulose 5-phosphate (R01056, EC 5.3.1.6). Catalysed by ribose 5-phosphate isomerase B: H7H31_24335.

## Serine biosynthesis, glycerate-3P => serine (module M00020, complete in this genome)
1. 3-Phospho-D-glycerate <=> 3-Phosphonooxypyruvate. 3-Phospho-D-glycerate + NAD+ <=> 3-Phosphonooxypyruvate + NADH + H+ (R01513, EC 1.1.1.95). Catalysed by D-3-phosphoglycerate dehydrogenase / 2-oxoglutarate reductase: H7H31_08310.
2. 3-Phosphonooxypyruvate <=> O-Phospho-L-serine. O-Phospho-L-serine + 2-Oxoglutarate <=> 3-Phosphonooxypyruvate + L-Glutamate (R04173, EC 2.6.1.52). Catalysed by phosphoserine aminotransferase: H7H31_20300.
3. O-Phospho-L-serine => L-Serine. O-Phospho-L-serine + H2O <=> L-Serine + Orthophosphate (R00582, EC 3.1.3.3). Catalysed by phosphoserine phosphatase: H7H31_16525, serB (H7H31_28235).

## Citrate cycle, first carbon oxidation, oxaloacetate => 2-oxoglutarate (module M00010, complete in this genome)
1. Oxaloacetate + Acetyl-CoA => Citrate. Citrate + CoA <=> Acetyl-CoA + H2O + Oxaloacetate (R00351, EC 2.3.3.1). Catalysed by citrate synthase: H7H31_07125, H7H31_07130, H7H31_20600, H7H31_23555.
2. Citrate => Isocitrate. Citrate <=> cis-Aconitate + H2O (R01325, EC 4.2.1.3). Catalysed by aconitate hydratase: H7H31_06560. Then: Isocitrate <=> cis-Aconitate + H2O (R01900, EC 4.2.1.3). Catalysed by aconitate hydratase: H7H31_06560. Alternatively: Citrate <=> Isocitrate (R01324, EC 4.2.1.3). Catalysed by aconitate hydratase: H7H31_06560.
3. Isocitrate => 2-Oxoglutarate. Isocitrate + NADP+ <=> Oxalosuccinate + NADPH + H+ (R01899, EC 1.1.1.42). Catalysed by isocitrate dehydrogenase: H7H31_04565. Then: Oxalosuccinate <=> 2-Oxoglutarate + CO2 (R00268, EC 1.1.1.42). Catalysed by isocitrate dehydrogenase: H7H31_04565. Alternatively: Isocitrate + NADP+ <=> 2-Oxoglutarate + CO2 + NADPH + H+ (R00267, EC 1.1.1.42). Catalysed by isocitrate dehydrogenase: H7H31_04565.

## Proline biosynthesis, glutamate => proline (module M00015, complete in this genome)
1. L-Glutamate => L-Glutamyl 5-phosphate. ATP + L-Glutamate <=> ADP + L-Glutamyl 5-phosphate (R00239, EC 2.7.2.11). Catalysed by glutamate 5-kinase: H7H31_24525.
2. L-Glutamyl 5-phosphate => L-Glutamate 5-semialdehyde. L-Glutamate 5-semialdehyde + Orthophosphate + NADP+ <=> L-Glutamyl 5-phosphate + NADPH + H+ (R03313, EC 1.2.1.41). Catalysed by glutamate-5-semialdehyde dehydrogenase: H7H31_24535.
3. L-Glutamate 5-semialdehyde => (S)-1-Pyrroline-5-carboxylate. L-Glutamate 5-semialdehyde <=> (S)-1-Pyrroline-5-carboxylate + H2O (R03314). Non-enzymatic.
4. (S)-1-Pyrroline-5-carboxylate => L-Proline. L-Proline + NADP+ <=> (S)-1-Pyrroline-5-carboxylate + NADPH + H+ (R01251, EC 1.5.1.2). Catalysed by pyrroline-5-carboxylate reductase: proC (H7H31_18970), H7H31_32480.

## Arginine biosynthesis, ornithine => arginine (module M00844, complete in this genome)
1. Carbamoyl phosphate + L-Ornithine => L-Citrulline. Carbamoyl phosphate + L-Ornithine <=> Orthophosphate + L-Citrulline (R01398, EC 2.1.3.3). Catalysed by ornithine carbamoyltransferase: argF (H7H31_06660), H7H31_24035.
2. L-Citrulline + L-Aspartate => N-(L-Arginino)succinate. ATP + L-Citrulline + L-Aspartate <=> AMP + Diphosphate + N-(L-Arginino)succinate (R01954, EC 6.3.4.5). Catalysed by argininosuccinate synthase: H7H31_04410.
3. N-(L-Arginino)succinate => L-Arginine + Fumarate. N-(L-Arginino)succinate <=> Fumarate + L-Arginine (R01086, EC 4.3.2.1). Catalysed by argininosuccinate lyase: argH (H7H31_04405).

## Cysteine biosynthesis, serine => cysteine (module M00021, complete in this genome)
1. L-Serine => O-Acetyl-L-serine. L-Serine + Acetyl-CoA <=> O-Acetyl-L-serine + CoA (R00586, EC 2.3.1.30). Catalysed by serine O-acetyltransferase: H7H31_25420.
2. O-Acetyl-L-serine + Hydrogen sulfide => L-Cysteine. O-Acetyl-L-serine + Hydrogen sulfide <=> L-Cysteine + Acetate (R00897, EC 2.5.1.47). Catalysed by cysteine synthase: H7H31_02635.

## Cysteine biosynthesis, homocysteine + serine => cysteine (module M00338, complete in this genome)
1. L-Serine + L-Homocysteine => L-Cystathionine. L-Serine + L-Homocysteine <=> L-Cystathionine + H2O (R01290, EC 4.2.1.22). Catalysed by cystathionine beta-synthase: H7H31_00835, H7H31_22010.
2. L-Cystathionine => L-Cysteine. L-Cystathionine + H2O <=> L-Cysteine + Ammonia + 2-Oxobutanoate (R01001, EC 4.4.1.1). Catalysed by cystathionine gamma-lyase: H7H31_16550.

## Methionine biosynthesis, aspartate => homoserine => methionine (module M00017, partly present)
1. L-Aspartate => 4-Phospho-L-aspartate. Reaction R00480 (H7H31_17720, H7H31_25470), as in step 1 of module M00016.
2. 4-Phospho-L-aspartate => L-Aspartate 4-semialdehyde. Reaction R02291 (H7H31_17725, H7H31_25730), as in step 2 of module M00016.
3. L-Aspartate 4-semialdehyde => L-Homoserine. Reaction R01773 (H7H31_09260), as in step 3 of module M00018. Alternatively: Reaction R01775 (H7H31_09260), as in step 3 of module M00018.
4. L-Homoserine => O-Succinyl-L-homoserine. Reaction R01777. No gene is listed for this step.
5. O-Succinyl-L-homoserine => L-Cystathionine. O-Succinyl-L-homoserine + L-Cysteine <=> L-Cystathionine + Succinate (R03260, EC 2.5.1.48). Catalysed by cystathionine gamma-synthase: H7H31_11815.
6. From the product of step 3: L-Homoserine => O-Phospho-L-homoserine. Reaction R01771 (H7H31_09250), as in step 4 of module M00018.
7. O-Phospho-L-homoserine => L-Cystathionine. Reaction R13363. No gene is listed for this step.
8. L-Cystathionine => L-Homocysteine. Reaction R01286. No gene is listed for this step.
9. L-Homocysteine => L-Methionine. 5-Methyltetrahydrofolate + L-Homocysteine <=> Tetrahydrofolate + L-Methionine (R00946, EC 2.1.1.13). Catalysed by 5-methyltetrahydrofolate--homocysteine methyltransferase: metH (H7H31_04935). Alternatively: 5-Methyltetrahydropteroyltri-L-glutamate + L-Homocysteine <=> Tetrahydropteroyltri-L-glutamate + L-Methionine (R04405, EC 2.1.1.14). Catalysed by 5-methyltetrahydropteroyltriglutamate--homocysteine methyltransferase: metE (H7H31_29180).

## Shikimate pathway, phosphoenolpyruvate + erythrose-4P => chorismate (module M00022, partly present)
1. Phosphoenolpyruvate + D-Erythrose 4-phosphate => 2-Dehydro-3-deoxy-D-arabino-heptonate 7-phosphate. Phosphoenolpyruvate + D-Erythrose 4-phosphate + H2O <=> 2-Dehydro-3-deoxy-D-arabino-heptonate 7-phosphate + Orthophosphate (R01826, EC 2.5.1.54). Catalysed by 3-deoxy-7-phosphoheptulonate synthase: H7H31_11200, H7H31_26915.
2. 2-Dehydro-3-deoxy-D-arabino-heptonate 7-phosphate => 3-Dehydroquinate. Reaction R03083. No gene is listed for this step.
3. 3-Dehydroquinate => 3-Dehydroshikimate. 3-Dehydroquinate <=> 3-Dehydroshikimate + H2O (R03084, EC 4.2.1.10). Catalysed by 3-dehydroquinate dehydratase II: aroQ (H7H31_03995).
4. 3-Dehydroshikimate => Shikimate. Reaction R02413. No gene is listed for this step.
5. Shikimate => Shikimate 3-phosphate. Reaction R02412. No gene is listed for this step.
6. Shikimate 3-phosphate => 5-O-(1-Carboxyvinyl)-3-phosphoshikimate. Phosphoenolpyruvate + Shikimate 3-phosphate <=> Orthophosphate + 5-O-(1-Carboxyvinyl)-3-phosphoshikimate (R03460, EC 2.5.1.19). Catalysed by 3-phosphoshikimate 1-carboxyvinyltransferase: aroA (H7H31_10310).
7. 5-O-(1-Carboxyvinyl)-3-phosphoshikimate => Chorismate. 5-O-(1-Carboxyvinyl)-3-phosphoshikimate <=> Chorismate + Orthophosphate (R01714, EC 4.2.3.5). Catalysed by chorismate synthase: aroC (H7H31_04005).

## Phenylalanine biosynthesis, chorismate => phenylpyruvate => phenylalanine (module M00024, partly present)
1. Chorismate <=> Prephenate (R01715, EC 5.4.99.5). Catalysed by chorismate mutase: H7H31_27510; chorismate mutase: aroQ (H7H31_02260), H7H31_20870.
2. Prephenate => Phenylpyruvate. Prephenate <=> Phenylpyruvate + H2O + CO2 (R01373, EC 4.2.1.51). Catalysed by prephenate dehydratase: pheA (H7H31_16835).
3. Phenylpyruvate => L-Phenylalanine. L-Phenylalanine + 2-Oxoglutarate <=> Phenylpyruvate + L-Glutamate (R00694, EC 2.6.1.1, 2.6.1.9). Catalysed by aspartate aminotransferase: H7H31_13290; histidinol-phosphate aminotransferase: hisC, H7H31_27230, H7H31_27995.

## Tyrosine biosynthesis, chorismate => HPP => tyrosine (module M00025, partly present)
1. Chorismate => Prephenate. Reaction R01715 (H7H31_27510, aroQ, H7H31_20870), as in step 1 of module M00024.
2. Prephenate => 3-(4-Hydroxyphenyl)pyruvate. Prephenate + NAD+ <=> 3-(4-Hydroxyphenyl)pyruvate + CO2 + NADH + H+ (R01728, EC 1.3.1.12). Catalysed by prephenate dehydrogenase: H7H31_28505.
3. 3-(4-Hydroxyphenyl)pyruvate => L-Tyrosine. L-Tyrosine + 2-Oxoglutarate <=> 3-(4-Hydroxyphenyl)pyruvate + L-Glutamate (R00734, EC 2.6.1.1, 2.6.1.9). Catalysed by aspartate aminotransferase: H7H31_13290; histidinol-phosphate aminotransferase: hisC, H7H31_27230, H7H31_27995.

## Isoleucine biosynthesis, pyruvate => 2-oxobutanoate (module M00535, partly present)
1. Pyruvate => (R)-2-Methylmalate. Reaction R07399. No gene is listed for this step.
2. (R)-2-Methylmalate => 2-Methylmaleate. (R)-2-Methylmalate <=> 2-Methylmaleate + H2O (R03896, EC 4.2.1.35). Catalysed by 3-isopropylmalate/(R)-2-methylmalate dehydratase large subunit: leuC (H7H31_08145); 3-isopropylmalate/(R)-2-methylmalate dehydratase small subunit: leuD (H7H31_08140).
3. 2-Methylmaleate => D-erythro-3-Methylmalate. 2-Methylmaleate + H2O <=> D-erythro-3-Methylmalate (R03898, EC 4.2.1.35). Catalysed by 3-isopropylmalate/(R)-2-methylmalate dehydratase large subunit: leuC; 3-isopropylmalate/(R)-2-methylmalate dehydratase small subunit: leuD.
4. D-erythro-3-Methylmalate => 2-Oxobutanoate. 2-Oxobutanoate + CO2 + NADH + H+ <=> D-erythro-3-Methylmalate + NAD+ (R00994, EC 1.1.1.85). Catalysed by 3-isopropylmalate dehydrogenase: H7H31_08265.

## Formaldehyde assimilation, ribulose monophosphate pathway (module M00345, partly present)
1. D-Ribulose 5-phosphate + Formaldehyde <=> D-arabino-Hex-3-ulose 6-phosphate. Reaction R05338. No gene is listed for this step.
2. D-arabino-Hex-3-ulose 6-phosphate <=> D-Fructose 6-phosphate. Reaction R05339. No gene is listed for this step.
3. D-Fructose 6-phosphate <=> D-Fructose 1,6-bisphosphate. ATP + D-Fructose 6-phosphate <=> ADP + D-Fructose 1,6-bisphosphate (R00756, EC 2.7.1.11). Catalysed by ATP-dependent phosphofructokinase / diphosphate-dependent phosphofructokinase: H7H31_01185, H7H31_08905, H7H31_26905.
4. D-Fructose 1,6-bisphosphate <=> D-Glyceraldehyde 3-phosphate. D-Fructose 1,6-bisphosphate <=> Glycerone phosphate + D-Glyceraldehyde 3-phosphate (R01068, EC 4.1.2.13). Catalysed by fructose-bisphosphate aldolase, class II: fbaA (H7H31_14810), H7H31_19955.

## Further reactions
  L-Threonine => 2-Oxobutanoate. L-Threonine <=> 2-Oxobutanoate + Ammonia (R00996, EC 4.3.1.19). Catalysed by threonine dehydratase: H7H31_11795, H7H31_24915.
  L-Methionine => S-Adenosyl-L-methionine. Orthophosphate + Diphosphate + S-Adenosyl-L-methionine <=> ATP + L-Methionine + H2O (R00177, EC 2.5.1.6). Catalysed by S-adenosylmethionine synthetase: H7H31_03905.
  L-Arogenate => L-Phenylalanine. L-Arogenate <=> L-Phenylalanine + H2O + CO2 (R00691, EC 4.2.1.51). Catalysed by prephenate dehydratase: pheA.
  D-Ribose 5-phosphate => 5-Phospho-alpha-D-ribose 1-diphosphate. ATP + D-Ribose 5-phosphate <=> AMP + 5-Phospho-alpha-D-ribose 1-diphosphate (R01049, EC 2.7.6.1). Catalysed by ribose-phosphate pyrophosphokinase: H7H31_11960.
  L-Aspartate 4-semialdehyde => L-2,4-Diaminobutanoate. L-Glutamate + L-Aspartate 4-semialdehyde <=> 2-Oxoglutarate + L-2,4-Diaminobutanoate (R06977, EC 2.6.1.76). Catalysed by diaminobutyrate-2-oxoglutarate transaminase: ectB (H7H31_25405), ectB (H7H31_27975).
  3-Methyl-2-oxobutanoic acid => alpha-Isopropylmalate. alpha-Isopropylmalate + CoA <=> Acetyl-CoA + 3-Methyl-2-oxobutanoic acid + H2O (R01213, EC 2.3.3.13). Catalysed by 2-isopropylmalate synthase: H7H31_08255, leuA (H7H31_24880).
  alpha-Isopropylmalate => (2R,3S)-3-Isopropylmalate. (2R,3S)-3-Isopropylmalate <=> alpha-Isopropylmalate (R10170, EC 4.2.1.33). Catalysed by 3-isopropylmalate/(R)-2-methylmalate dehydratase large subunit: leuC; 3-isopropylmalate/(R)-2-methylmalate dehydratase small subunit: leuD.
  (2R,3S)-3-Isopropylmalate => 4-Methyl-2-oxopentanoate. (2R,3S)-3-Isopropylmalate + NAD+ <=> 4-Methyl-2-oxopentanoate + CO2 + NADH + H+ (R10052, EC 1.1.1.85). Catalysed by 3-isopropylmalate dehydrogenase: H7H31_08265.
  L-Aspartate <=> Oxaloacetate. L-Aspartate + 2-Oxoglutarate <=> Oxaloacetate + L-Glutamate (R00355, EC 2.6.1.1). Catalysed by aspartate aminotransferase: H7H31_13290.
  L-Aspartate => L-Asparagine. ATP + L-Aspartate + L-Glutamine + H2O <=> AMP + Diphosphate + L-Asparagine + L-Glutamate (R00578, EC 6.3.5.4). Catalysed by asparagine synthase (glutamine-hydrolysing): asnB (H7H31_29465), asnB (H7H31_31080), H7H31_33195.
  L-Glutamate => L-Glutamine. ATP + L-Glutamate + Ammonia <=> ADP + Orthophosphate + L-Glutamine (R00253, EC 6.3.1.2). Catalysed by glutamine synthetase: H7H31_00255, H7H31_04735, glnA (H7H31_26320), glnA (H7H31_26535).
  L-Glutamine => L-Glutamate. 2 L-Glutamate + NADP+ <=> L-Glutamine + 2-Oxoglutarate + NADPH + H+ (R00114, EC 1.4.1.13). Catalysed by glutamate synthase (NADPH) large chain: gltB (H7H31_27370); glutamate synthase (NADPH) small chain: H7H31_27375.
  L-Threonine <=> Glycine. L-Threonine <=> Glycine + Acetaldehyde (R00751, EC 4.1.2.48). Catalysed by threonine aldolase: H7H31_02795.
  Glycine <=> L-Serine. 5,10-Methylenetetrahydrofolate + Glycine + H2O <=> Tetrahydrofolate + L-Serine (R00945, EC 2.1.2.1). Catalysed by glycine hydroxymethyltransferase: H7H31_08550, H7H31_09210.
  L-Serine => Pyruvate. L-Serine <=> Pyruvate + Ammonia (R00220, EC 4.3.1.17, 4.3.1.19). Catalysed by L-serine dehydratase: H7H31_08555; threonine dehydratase: H7H31_11795, H7H31_24915.
  2-Oxoglutarate <=> L-Glutamate. L-Alanine + 2-Oxoglutarate <=> Pyruvate + L-Glutamate (R00258, EC 2.6.1.2). Catalysed by alanine-synthesizing transaminase: H7H31_02940, H7H31_11690.
  (S)-1-Pyrroline-5-carboxylate => L-Proline. L-Proline + NAD+ <=> (S)-1-Pyrroline-5-carboxylate + NADH + H+ (R01248, EC 1.5.1.2). Catalysed by pyrroline-5-carboxylate reductase: proC, H7H31_32480.
  O-Phospho-L-serine => L-Cysteine. O-Phospho-L-serine + Hydrogen sulfide <=> L-Cysteine + Orthophosphate (R07274, EC 2.5.1.47). Catalysed by cysteine synthase: H7H31_02635.
  L-Histidinol => L-Histidine. L-Histidinol + 2 NAD+ + H2O <=> L-Histidine + 2 NADH + 2 H+ (R01158, EC 1.1.1.23). Catalysed by histidinol dehydrogenase: hisD.
  L-Leucine <=> 4-Methyl-2-oxopentanoate. L-Leucine + 2-Oxoglutarate <=> 4-Methyl-2-oxopentanoate + L-Glutamate (R01090, EC 2.6.1.42). Catalysed by branched-chain amino acid aminotransferase: H7H31_04245, H7H31_04465, H7H31_08260.

## Modules complete in this genome
  Valine/isoleucine biosynthesis, pyruvate => valine / 2-oxobutanoate => isoleucine (M00019)
  Serine biosynthesis, glycerate-3P => serine (M00020)
  Cysteine biosynthesis, serine => cysteine (M00021)
  Tryptophan biosynthesis, chorismate => tryptophan (M00023)
  Histidine biosynthesis, PRPP => histidine (M00026)
  Ornithine biosynthesis, glutamate => ornithine (M00028)
  Ectoine biosynthesis, aspartate => ectoine (M00033)
  Cysteine biosynthesis, homocysteine + serine => cysteine (M00338)
  Citrate cycle, first carbon oxidation, oxaloacetate => 2-oxoglutarate (M00010)
  Glycolysis, core module involving three-carbon compounds (M00002)
  PRPP biosynthesis, ribose-5P => PRPP (M00005)
  Pentose phosphate pathway, non-oxidative phase, fructose-6P => ribose-5P (M00007)
  Proline biosynthesis, glutamate => proline (M00015)
  Lysine biosynthesis, succinyl-DAP pathway, aspartate => lysine (M00016)
  Threonine biosynthesis, aspartate => homoserine => threonine (M00018)
  Isoleucine biosynthesis, threonine => 2-oxobutanoate => isoleucine (M00570)
  Leucine biosynthesis, 2-oxoisovalerate => 2-oxoisocaproate (M00432)
  Arginine biosynthesis, ornithine => arginine (M00844)
